Citrate cycle (TCA cycle) in an organism or community that the file does not name
Subsystem of bin2.mdl (vicru93/Community-scale-metabolic-modelling-in-AD), a genome-scale metabolic model of an organism or community that the file does not name. It holds 7 reactions and 16 genes.
The model file names no subsystems; reactions are grouped by the subsystem or pathway that their identifiers have in BiGG, VMH, KEGG or MetaCyc, so a group may be only a fragment of its pathway.

1. Pyruvate:carbon-dioxide ligase (ADP-forming), EC 6.4.1.1
   ATP + Pyruvate + H2CO3 <-> ADP + Phosphate + Oxaloacetate + H+  (cytosol)
   Genes: bin2_SPAdes_re-assembly_contigs.fa_assembly.RAST.CDS.411_mRNA and bin2_SPAdes_re-assembly_contigs.fa_assembly.RAST.CDS.411 and bin2_SPAdes_re-assembly_contigs.fa_assembly.RAST.CDS.410_mRNA and bin2_SPAdes_re-assembly_contigs.fa_assembly.RAST.CDS.410

2. (S)-malate:NAD+ oxidoreductase, EC 1.1.1.37, 1.1.1.299
   NAD + L-Malate <-> NADH + Oxaloacetate + H+  (cytosol)
   Genes: bin2_SPAdes_re-assembly_contigs.fa_assembly.RAST.CDS.3126_mRNA and bin2_SPAdes_re-assembly_contigs.fa_assembly.RAST.CDS.3126

3. acetyl-CoA:oxaloacetate C-acetyltransferase (thioester-hydrolysing), EC 2.3.3.1, 2.3.3.3, 2.3.3.16, 4.1.3.7
   H2O + Acetyl-CoA + Oxaloacetate -> CoA + H+ + Citrate  (cytosol)
   Genes: bin2_SPAdes_re-assembly_contigs.fa_assembly.RAST.CDS.403_mRNA and bin2_SPAdes_re-assembly_contigs.fa_assembly.RAST.CDS.403

4. citrate hydro-lyase (cis-aconitate-forming), EC 4.2.1.4, 4.2.1.3
   Citrate <-> H2O + cis-Aconitate  (cytosol)
   Genes: bin2_SPAdes_re-assembly_contigs.fa_assembly.RAST.CDS.402_mRNA and bin2_SPAdes_re-assembly_contigs.fa_assembly.RAST.CDS.402

5. isocitrate hydro-lyase (cis-aconitate-forming), EC 4.2.1.3
   Isocitrate <-> H2O + cis-Aconitate  (cytosol)
   Genes: bin2_SPAdes_re-assembly_contigs.fa_assembly.RAST.CDS.402_mRNA and bin2_SPAdes_re-assembly_contigs.fa_assembly.RAST.CDS.402

6. (S)-malate hydro-lyase (fumarate-forming), EC 4.2.1.2
   L-Malate <-> H2O + Fumarate  (cytosol)
   Genes: bin2_SPAdes_re-assembly_contigs.fa_assembly.RAST.CDS.2102 or bin2_SPAdes_re-assembly_contigs.fa_assembly.RAST.CDS.2103

7. 2-oxoglutarate:ferredoxin oxidoreductase (decarboxylating), EC 1.2.7.3
   CoA + 2-Oxoglutarate + 2 Oxidizedferredoxin -> CO2 + H+ + Succinyl-CoA + 2 Reducedferredoxin  (cytosol)
   Genes: bin2_SPAdes_re-assembly_contigs.fa_assembly.RAST.CDS.534 and bin2_SPAdes_re-assembly_contigs.fa_assembly.RAST.CDS.535 and bin2_SPAdes_re-assembly_contigs.fa_assembly.RAST.CDS.536 and bin2_SPAdes_re-assembly_contigs.fa_assembly.RAST.CDS.2506